One subsystem of EMBL GEMs Acetivibrio cellulolyticus CD2, a genome-scale metabolic model of Acetivibrio cellulolyticus CD2: 87 reactions and 53 genes.
The model file names no subsystems; reactions are grouped by the subsystem or pathway that their identifiers have in BiGG, VMH, KEGG or MetaCyc, so a group may be only a fragment of its pathway.

reaction | equation | compartment | EC | gene rule | PMID
Adenosine deaminase | Adenosine + H+ + H2O => Inosine + Ammonium | cytosol | 3.5.4.4 | WP_010243067.1 | -
Purine-nucleoside phosphorylase (Inosine) | Inosine + Phosphate <=> Hypoxanthine + Alpha-D-Ribose 1-phosphate | cytosol | 2.4.2.15 | WP_010248411.1 | -
Hypoxanthine phosphoribosyltransferase (Hypoxanthine) | Hypoxanthine + 5-Phospho-alpha-D-ribose 1-diphosphate => IMP + Diphosphate | cytosol | 2.4.2.8 | WP_010681208.1 | -
Purine-nucleoside phosphorylase (Deoxyinosine) | Deoxyinosine + Phosphate <=> 2-Deoxy-D-ribose 1-phosphate + Hypoxanthine | cytosol | 2.4.2.4 | WP_010248411.1 | -
Deoxyuridine phosphorylase | Deoxyuridine + Phosphate <=> 2-Deoxy-D-ribose 1-phosphate + Uracil | cytosol | 2.4.2.4 | WP_010248411.1 or WP_010249889.1 | -
Purine-nucleoside phosphorylase (Deoxyadenosine) | Deoxyadenosine + Phosphate <=> 2-Deoxy-D-ribose 1-phosphate + Adenine | cytosol | 2.4.2.1 | WP_010248411.1 | -
Purine-nucleoside phosphorylase (Deoxyguanosine) | Deoxyguanosine + Phosphate <=> 2-Deoxy-D-ribose 1-phosphate + Guanine | cytosol | 2.4.2.4 | WP_010248411.1 | -
Thymidine phosphorylase | Phosphate + Thymidine <=> 2-Deoxy-D-ribose 1-phosphate + Thymine | cytosol | 2.4.2.4 | WP_010249889.1 | -
Guanine deaminase | Guanine + H+ + H2O => Ammonium + Xanthine | cytosol | 3.5.4.3 | WP_010681305.1 | -
Purine-nucleoside phosphorylase (Xanthosine) | Phosphate + Xanthosine <=> Alpha-D-Ribose 1-phosphate + Xanthine | cytosol | 2.4.2.1 | WP_010248411.1 | -
Purine-nucleoside phosphorylase (Adenosine) | Adenosine + Phosphate <=> Adenine + Alpha-D-Ribose 1-phosphate | cytosol | 2.4.2.1 | WP_010248411.1 | -
Adenine deaminase | Adenine + H+ + H2O => Hypoxanthine + Ammonium | cytosol | 3.5.4.2 | WP_010246736.1 or WP_010681143.1 | -
Adenine phosphoribosyltransferase | Adenine + 5-Phospho-alpha-D-ribose 1-diphosphate => AMP + Diphosphate | cytosol | 2.4.2.8 | WP_010246309.1 or WP_010247903.1 | -
Purine-nucleoside phosphorylase (Guanosine) | Guanosine + Phosphate <=> Guanine + Alpha-D-Ribose 1-phosphate | cytosol | 2.4.2.15 | WP_010248411.1 | -
Guanine phosphoribosyltransferase | Guanine + 5-Phospho-alpha-D-ribose 1-diphosphate => GMP + Diphosphate | cytosol | 2.4.2.8 | WP_010246309.1 or WP_010247903.1 or WP_010681208.1 | -
Guanylate kinase (GMP:ATP) | ATP + GMP <=> ADP + GDP | cytosol | 2.7.4.8 | WP_010247832.1 | -
Pyrimidine-nucleoside phosphorylase (uracil) | Phosphate + Uridine <=> Alpha-D-Ribose 1-phosphate + Uracil | cytosol | 2.4.2.3 | WP_010249889.1 | -
Uracil phosphoribosyltransferase | 5-Phospho-alpha-D-ribose 1-diphosphate + Uracil => Diphosphate + UMP | cytosol | 2.4.2.9 | WP_010246363.1 or WP_010252103.1 | -
5'-nucleotidase (UMP) | H2O + UMP => Phosphate + Uridine | cytosol | 3.1.3.5 | WP_083878769.1 | -
Uridine kinase  ATPUridine | ATP + Uridine => ADP + H+ + UMP | cytosol | 2.7.1.48 | WP_010251912.1 | -
UMP kinase | ATP + UMP <=> ADP + UDP | cytosol | 2.7.4.4 | WP_010250149.1 or WP_010252265.1 | -
Uridine kinase (GTP:Uridine) | GTP + Uridine => GDP + H+ + UMP | cytosol | 2.7.1.48 | WP_010251912.1 | -
Xanthine phosphoribosyltransferase | 5-Phospho-alpha-D-ribose 1-diphosphate + Xanthine => Diphosphate + Xanthosine 5'-phosphate | cytosol | 2.4.2.8 | WP_010246309.1 | -
Adenylate kinase | AMP + ATP <=> 2 ADP | cytosol | 2.7.4.3 | WP_010246782.1 | -
Adentylate kinase (GTP) | AMP + GTP <=> ADP + GDP | cytosol | 2.7.4.4 | WP_010246782.1 | -
Adenosine kinase | Adenosine + ATP => ADP + AMP + H+ | cytosol | 2.7.1.74 | WP_010246782.1 | -
ADPribose diphosphatase | ADPribose + H2O => AMP + 2 H+ + Alpha-D-Ribose 5-phosphate | cytosol | 3.6.1.13 | WP_010243243.1 or WP_010243974.1 or WP_010249881.1 or WP_010251105.1 or WP_010251946.1 | -
Ap4A synthetase | 2 ATP + H+ => P1,P4-Bis(5'-adenosyl) tetraphosphate + Diphosphate | cytosol | 2.7.7 | WP_010680918.1 | -
Ap4A hydrolase | P1,P4-Bis(5'-adenosyl) tetraphosphate + H2O => 2 ADP + 2 H+ | cytosol | 3.6.1.41 | WP_010245602.1 or WP_010251959.1 | -
ATP amine hydrolysis (spontaneous) | ATP + H+ + H2O => ITP + Ammonium | cytosol | 3.5.4.18 | none (spontaneous) | -
Adentylate kinase (ITP) | AMP + ITP <=> ADP + IDP | cytosol | - | WP_010246782.1 | -
Nucleoside-triphosphatase (ITP) | H2O + ITP => H+ + IDP + Phosphate | cytosol | 3.6.1.5 | WP_010250940.1 or WP_010252397.1 | -
Nucleoside triphosphate pyrophosphorylase (itp) | H2O + ITP => H+ + IMP + Diphosphate | cytosol | 3.6.1.8 | WP_010246292.1 or WP_010251708.1 | -
Cytosine deaminase | Cytosine + H+ + H2O => Ammonium + Uracil | cytosol | 3.5.4.1 | WP_040428249.1 | -
Cytidine deaminase | Cytidine + H+ + H2O => Ammonium + Uridine | cytosol | 3.5.4.5 | WP_010249073.1 | -
Cytidine kinase (GTP) | Cytidine + GTP => CMP + GDP + H+ | cytosol | 2.7.1.48 | WP_010251912.1 | -
Cytidylate kinase (CMP) | ATP + CMP <=> ADP + CDP | cytosol | 2.7.4.25 | WP_010250149.1 | -
Nucleoside-diphosphate kinase (ATP:CDP) | ATP + CDP <=> ADP + CTP | cytosol | 2.7.4.6 | WP_010250159.1 | -
Nucleoside-triphosphatase (CTP) | CTP + H2O => CDP + H+ + Phosphate | cytosol | 3.6.1.5 | WP_010250940.1 or WP_010252397.1 | -
Ribonucleoside-diphosphate reductase (CDP) | CDP + Reduced thioredoxin => DCDP + H2O + Oxidized thioredoxin | cytosol | 1.17.4.1 | WP_010248269.1 or WP_010248991.1 | -
Cytidylate kinase (dCMP) | ATP + DCMP <=> ADP + DCDP | cytosol | 2.7.4.25 | WP_010250149.1 | -
Nucleoside-diphosphate kinase (ATP:dCDP) | ATP + DCDP <=> ADP + DCTP | cytosol | 2.7.4.6 | WP_010250159.1 | -
DCTP deaminase | DCTP + H+ + H2O => DUTP + Ammonium | cytosol | 3.5.4.13 | WP_010245066.1 | -
DUTP diphosphatase | DUTP + H2O => DUMP + H+ + Diphosphate | cytosol | 3.6.1.23 | WP_010243974.1 or WP_026073780.1 | -
5'-nucleotidase (dUMP) | DUMP + H2O => Deoxyuridine + Phosphate | cytosol | 3.1.3.89 | WP_010246726.1 or WP_083878769.1 | -
Thymidylate synthase | DUMP + 5,10-Methylenetetrahydrofolate => 7,8-Dihydrofolate + DTMP | cytosol | 2.1.1.45 | WP_010248370.1 | -
DTMP kinase | ATP + DTMP <=> ADP + DTDP | cytosol | 2.7.4.9 | WP_010681090.1 | -
Nucleoside-diphosphate kinase (ATP:dTDP) | ATP + DTDP <=> ADP + DTTP | cytosol | 2.7.4.6 | WP_010250159.1 | -
Nucleoside triphosphate pyrophosphorylase (dttp) | DTTP + H2O => DTMP + H+ + Diphosphate | cytosol | 3.6.1.19 | WP_010243974.1 or WP_010246292.1 | -
5'-nucleotidase (dTMP) | DTMP + H2O => Phosphate + Thymidine | cytosol | 3.1.3.89 | WP_010246726.1 or WP_083878769.1 | -
Uridylate kinase (dUMP) | ATP + DUMP <=> ADP + DUDP | cytosol | 2.7.4.9 | WP_010250149.1 or WP_010252265.1 or WP_010681090.1 | -
Nucleoside-diphosphate kinase (ATP:dUDP) | ATP + DUDP <=> ADP + DUTP | cytosol | 2.7.4.6 | WP_010250159.1 | -
Nucleoside triphosphate pyrophosphorylase (dctp) | DCTP + H2O => DCMP + H+ + Diphosphate | cytosol | 3.6.1.65 | WP_010243974.1 or WP_010246292.1 or WP_010251946.1 | -
5'-nucleotidase (dCMP) | DCMP + H2O => Deoxycytidine + Phosphate | cytosol | 3.1.3.89 | WP_010246726.1 | -
Deoxycytidine deaminase | Deoxycytidine + H+ + H2O => Deoxyuridine + Ammonium | cytosol | 3.5.4.5 | WP_010249073.1 | -
Nucleoside triphosphate pyrophosphorylase (ctp) | CTP + H2O => CMP + H+ + Diphosphate | cytosol | 3.6.1.8 | WP_010246292.1 or WP_010251946.1 | -
Ribonucleoside triphosphate reductase  CTP | CTP + Reduced thioredoxin => DCTP + H2O + Oxidized thioredoxin | cytosol | 1.17.4.2 | WP_010249565.1 or WP_010252778.1 | -
Diguanylate cyclase | 2 GTP => 2 Diphosphate + Cyclic diguanosine monophosphate | cytosol | - | WP_010243027.1 or WP_010245001.1 or WP_010245473.1 or WP_010248125.1 or WP_010249346.1 or WP_010250453.1 or WP_010252462.1 or WP_010681292.1 or WP_085946256.1 | -
GTP amine hydrolysis (spontaneous) | GTP + H+ + H2O => Ammonium + XTP | cytosol | - | none (spontaneous) | -
Nucleoside triphosphate pyrophosphorylase (xtp) | H2O + XTP => H+ + Diphosphate + Xanthosine 5'-phosphate | cytosol | 3.6.1.66 | WP_010251708.1 | -
Linear diguanylate phosphodiesterase | H2O + 5-Phosphoguanylyl(3->5)guanosine => 2 GMP + H+ | cytosol | - | - | -
Nucleoside-diphosphate kinase (ATP:GDP) | ATP + GDP <=> ADP + GTP | cytosol | 2.7.4.6 | WP_010250159.1 | -
Nucleoside-diphosphate kinase (ATP:UDP) | ATP + UDP <=> ADP + UTP | cytosol | 2.7.4.6 | WP_010250159.1 | -
Nucleoside triphosphate pyrophosphorylase (utp) | H2O + UTP => H+ + Diphosphate + UMP | cytosol | 3.6.1.8 | WP_010246292.1 | -
Ribonucleoside triphosphate reductase  UTP | Reduced thioredoxin + UTP => DUTP + H2O + Oxidized thioredoxin | cytosol | 1.17.4.2 | WP_010249565.1 or WP_010252778.1 | -
Nicotinate-nucleotide adenylyltransferase | ATP + H+ + Nicotinate D-ribonucleotide <=> Deamino-NAD+ + Diphosphate | cytosol | 2.7.7.18 | WP_010248330.1 | -
Nucleoside-triphosphatase (GTP) | GTP + H2O => GDP + H+ + Phosphate | cytosol | 3.6.5.6 | WP_010250940.1 or WP_010252397.1 | -
Nucleoside triphosphate pyrophosphorylase (gtp) | GTP + H2O => GMP + H+ + Diphosphate | cytosol | 3.6.1.8 | WP_010246292.1 | -
Nucleoside triphosphate pyrophosphorylase (atp) | ATP + H2O => AMP + H+ + Diphosphate | cytosol | 3.6.1.8 | WP_010246292.1 | -
Ribonucleoside-diphosphate reductase (ADP) | ADP + Reduced thioredoxin => DADP + H2O + Oxidized thioredoxin | cytosol | 1.17.4.1 | WP_010248269.1 or WP_010248991.1 | -
Deoxyadenylate kinase | ATP + DAMP <=> ADP + DADP | cytosol | 2.7.4.3 | WP_010246782.1 or WP_010252001.1 | -
Nucleoside-diphosphate kinase (ATP:dADP) | ATP + DADP <=> ADP + DATP | cytosol | 2.7.4.6 | WP_010250159.1 | -
DATP amine hydrolysis (spontaneous) | DATP + H+ + H2O => DITP + Ammonium | cytosol | - | none (spontaneous) | -
Nucleoside triphosphate pyrophosphorylase (ditp) | DITP + H2O => DIMP + H+ + Diphosphate | cytosol | 3.6.1.66 | WP_010246292.1 or WP_010251708.1 | -
5'-nucleotidase (dIMP) | DIMP + H2O => Deoxyinosine + Phosphate | cytosol | - | WP_010246726.1 | -
Nucleoside triphosphate pyrophosphorylase (datp) | DATP + H2O => DAMP + H+ + Diphosphate | cytosol | 3.6.1.19 | WP_010246292.1 | -
5'-nucleotidase (dAMP) | DAMP + H2O => Deoxyadenosine + Phosphate | cytosol | 3.1.3.89 | WP_010246726.1 | -
Deoxyadenosine deaminase | Deoxyadenosine + H+ + H2O => Deoxyinosine + Ammonium | cytosol | 3.5.4.4 | WP_010243067.1 | -
Ribonucleoside-diphosphate reductase (GDP) | GDP + Reduced thioredoxin => DGDP + H2O + Oxidized thioredoxin | cytosol | 1.17.4.1 | WP_010248269.1 or WP_010248991.1 | -
Deoxyguanylate kinase (dGMP:ATP) | ATP + DGMP <=> ADP + DGDP | cytosol | 2.7.4.8 | WP_010247832.1 | -
Nucleoside-diphosphate kinase (ATP:dGDP) | ATP + DGDP <=> ADP + DGTP | cytosol | 2.7.4.6 | WP_010250159.1 | -
Nucleoside triphosphate pyrophosphorylase (dgtp) | DGTP + H2O => DGMP + H+ + Diphosphate | cytosol | 3.6.1.19 | WP_010246292.1 | -
5'-nucleotidase (dGMP) | DGMP + H2O => Deoxyguanosine + Phosphate | cytosol | 3.1.3.89 | WP_010246726.1 | -
Nucleoside triphosphate tripolyhydrolase | DGTP + H2O => Deoxyguanosine + Inorganic triphosphate | cytosol | 3.1.5.1 | WP_010243208.1 | -
Ribonucleoside-diphosphate reductase (UDP) | Reduced thioredoxin + UDP => DUDP + H2O + Oxidized thioredoxin | cytosol | 1.17.4.1 | WP_010248269.1 or WP_010248991.1 | -
Ribonucleoside triphosphate reductase  ATP | ATP + Reduced thioredoxin => DATP + H2O + Oxidized thioredoxin | cytosol | 1.17.4.2 | WP_010249565.1 or WP_010252778.1 | -
Ribonucleoside triphosphate reductase  GTP | GTP + Reduced thioredoxin => DGTP + H2O + Oxidized thioredoxin | cytosol | 1.17.4.2 | WP_010249565.1 or WP_010252778.1 | -

Genes: WP_010243067.1, WP_010246736.1, WP_010681143.1, WP_010246782.1, WP_010243243.1, WP_010243974.1, WP_010249881.1, WP_010251105.1, WP_010251946.1, WP_010246309.1, WP_010247903.1, WP_010245602.1, WP_010251959.1, WP_010680918.1, WP_040428249.1, WP_010249073.1, WP_010251912.1, WP_010250149.1, WP_010252001.1, WP_010245066.1, WP_010247832.1, WP_010243027.1, WP_010245001.1, WP_010245473.1, WP_010248125.1, WP_010249346.1, WP_010250453.1, WP_010252462.1, WP_010681292.1, WP_085946256.1, WP_010681090.1, WP_010248411.1, WP_010249889.1, WP_026073780.1, WP_010681305.1, WP_010681208.1, WP_010250159.1, WP_010248330.1, WP_010246726.1, WP_083878769.1, WP_010250940.1, WP_010252397.1, WP_010246292.1, WP_010251708.1, WP_010243208.1, WP_010248269.1, WP_010248991.1, WP_010249565.1, WP_010252778.1, WP_010248370.1, WP_010252265.1, WP_010246363.1, WP_010252103.1

Subsystem: Nucleotide Salvage Pathway